. (ModelSEED/MicrobiomeNotebooks): Lysine biosynthesis
Organism: Bifidobacterium breve DSM 20213 = JCM 1192
12 reactions and 12 genes.
The model file names no subsystems; reactions are grouped by the subsystem or pathway that their identifiers have in BiGG, VMH, KEGG or MetaCyc, so a group may be only a fragment of its pathway.

1. N-Succinyl-L-2,6-diaminoheptanedioate:2-oxoglutarate amino-transferase, EC 2.6.1.17
   2-Oxoglutarate + N-Succinyl-L-2,6-diaminopimelate <-> L-Glutamate + N-Succinyl-L-2-amino-6-oxopimelate  (cytosol)
   Genes: AMDJJA_08640 or AMDJJA_08640

2. UDP-N-acetylmuramoyl-L-alanyl-D-glutamyl-meso-2,6-diaminoheptanedioate:D-alanyl-D-alanine ligase(ADP-forming), EC 6.3.2.10, 6.3.2.15
   ATP + Ala-Ala + UDP-N-acetylmuramoyl-L-alanyl-D-gamma-glutamyl-meso-2-6-diaminopimelate -> ADP + Phosphate + H+ + UDP-N-acetylmuramoyl-L-alanyl-D-glutamyl-6-carboxy-L-lysyl-D-alanyl- D-alanine  (cytosol)
   Genes: AMDJJA_06810

3. N-Succinyl-LL-2,6-diaminoheptanedioate amidohydrolase, EC 3.5.1.18
   H2O + N-Succinyl-L-2,6-diaminopimelate <-> Succinate + LL-2,6-Diaminopimelate  (cytosol)
   Genes: AMDJJA_09015 or (AMDJJA_03150 and AMDJJA_09015)

4. LL-2,6-Diaminoheptanedioate 2-epimerase, EC 5.1.1.7
   LL-2,6-Diaminopimelate <-> meso-2,6-Diaminopimelate  (cytosol)
   Genes: AMDJJA_03005

5. meso-2,6-diaminoheptanedioate carboxy-lyase (L-lysine-forming), EC 4.1.1.20
   H+ + meso-2,6-Diaminopimelate -> CO2 + L-Lysine  (cytosol)
   Genes: AMDJJA_09100

6. L-aspartate-4-semialdehyde hydro-lyase [adding pyruvate and cyclizing; (2S,4S)-4-hydroxy-2,3,4,5-tetrahydrodipicolinate-forming], EC 4.3.3.7
   Pyruvate + L-Aspartate4-semialdehyde -> H2O + H+ + (2S,4S)-4-Hydroxy-2,3,4,5-tetrahydrodipicolinate  (cytosol)
   Genes: (AMDJJA_02220 or AMDJJA_06950) and (AMDJJA_00730 or AMDJJA_09025)

7. 2,3,4,5-tetrahydrodipicolinate:NADP+ 4-oxidoreductase
   H2O + NADP + tetrahydrodipicolinate <-> NADPH + H+ + (2S,4S)-4-Hydroxy-2,3,4,5-tetrahydrodipicolinate  (cytosol)
   Genes: AMDJJA_02215

8. 2,3,4,5-tetrahydrodipicolinate:NAD+ 4-oxidoreductase, EC 1.17.1.8
   H2O + NAD + tetrahydrodipicolinate <-> NADH + H+ + (2S,4S)-4-Hydroxy-2,3,4,5-tetrahydrodipicolinate  (cytosol)
   Genes: AMDJJA_02215

9. rxn03012, EC 3.5.99.-
   L-2-Amino-6-oxopimelate -> H2O + H+ + tetrahydrodipicolinate  (cytosol)

10. Succinyl-CoA:2,3,4,5-tetrahydropyridine-2,6-dicarboxylate N-succinyltransferase, EC 2.3.1.117
   H2O + Succinyl-CoA + tetrahydrodipicolinate -> CoA + N-Succinyl-L-2-amino-6-oxopimelate  (cytosol)
   Genes: AMDJJA_07735

11. 2,3,4,5-Tetrahydrodipicolinate:NADP+ oxidoreductase, EC 1.3.1.26
   NADP + tetrahydrodipicolinate <-> NADPH + H+ + Dihydrodipicolinate  (cytosol)
   Genes: AMDJJA_02215

12. L-2-Aminoadipate:2-oxoglutarate aminotransferase, EC 2.6.1.39
   L-2-Aminoadipate + 2-Oxoglutarate -> 2-Oxoadipate + L-Glutamate  (cytosol)

Genes: AMDJJA_03005, AMDJJA_09100, AMDJJA_08640, AMDJJA_06810, AMDJJA_07735, AMDJJA_02215, AMDJJA_09015, AMDJJA_03150, AMDJJA_02220, AMDJJA_06950, AMDJJA_00730, AMDJJA_09025